Cardiolipin Biosynthesis CL(14:0/i-16:0/20:0/24:0) (SMP0278029)

Organism: Mus musculus
Category: Metabolite Pathway / Metabolic

Description
Cardiolipin (CL) is an important component of the inner mitochondrial membrane where it constitutes about 20% of the total lipid composition. It is essential for the optimal function of numerous enzymes that are involved in mitochondrial energy metabolism (Wikipedia). Cardiolipin biosynthesis occurs mainly in the mitochondria, but there also exists an alternative synthesis route for CDP-diacylglycerol that takes place in the endoplasmic reticulum. This second route may supplement this pathway. All membrane-localized enzymes are coloured dark green in the image. First, dihydroxyacetone phosphate (or glycerone phosphate) from glycolysis is used by the cytosolic enzyme glycerol-3-phosphate dehydrogenase [NAD(+)] to synthesize sn-glycerol 3-phosphate. Second, the mitochondrial outer membrane enzyme glycerol-3-phosphate acyltransferase esterifies an acyl-group to the sn-1 position of sn-glycerol 3-phosphate to form 1-acyl-sn-glycerol 3-phosphate (lysophosphatidic acid or LPA). Third, the enzyme 1-acyl-sn-glycerol-3-phosphate acyltransferase converts LPA into phosphatidic acid (PA or 1,2-diacyl-sn-glycerol 3-phosphate) by esterifying an acyl-group to the sn-2 position of the glycerol backbone. PA is then transferred to the inner mitochondrial membrane to continue cardiolipin synthesis. Fourth, magnesium-dependent phosphatidate cytidylyltransferase catalyzes the conversion of PA into CDP-diacylglycerol. Fifth, CDP-diacylglycerol--glycerol-3-phosphate 3-phosphatidyltransferase synthesizes phosphatidylglycerophosphate (PGP). Sixth, phosphatidylglycerophosphatase and protein-tyrosine phosphatase dephosphorylates PGP to form phosphatidylglycerol (PG). Last, cardiolipin synthase catalyzes the synthesis of cardiolipin by transferring a phosphatidyl group from a second CDP-diacylglycerol to PG. It requires a divalent metal cation cofactor.

Reactions among these elements
1. Dihydroxyacetone phosphate + NADH => Glycerol 3-phosphate + NAD; catalyst: Glycerol-3-phosphate dehydrogenase [NAD(+)], cytoplasmic (Gpd1)
2. Tetradecanoyl-CoA  + Glycerol 3-phosphate => Coenzyme A + LysoPA(14:0/0:0); catalyst: Glycerol-3-phosphate acyltransferase (Gpam), glycerol-3-phosphate acyltransferase

Proteins
Glycerol-3-phosphate dehydrogenase [NAD(+)], cytoplasmic (Gpd1, P13707); Glycerol-3-phosphate dehydrogenase [NAD(+)], cytoplasmic (Gpd1, Q5DTS5); 1-Acyl-sn-glycerol-3-phosphate acyltransferase epsilon (Agpat5, Q9D1E8); 1-acyl-sn-glycerol-3-phosphate acyltransferase epsilon (Agpat5, Q8CGN6); Phosphatidate cytidylyltransferase 2 (Cds2, Q99L43); Phosphatidate cytidylyltransferase 2 (Cds2, Q6NSU1); CDP-diacylglycerol--glycerol-3-phosphate 3-phosphatidyltransferase, mitochondrial (Pgs1, Q8BHF7); CDP-diacylglycerol--glycerol-3-phosphate 3-phosphatidyltransferase, mitochondrial (Pgs1, Q8R4R7); Phosphatidylglycerophosphatase and protein-tyrosine phosphatase 1 (Ptpmt1, Q66GT5); Phosphatidylglycerophosphatase and protein-tyrosine phosphatase 1 (Ptpmt1, Q9D622); Glycerol-3-phosphate acyltransferase; Cardiolipin synthase

Genes in the diagram
Gpam, Crls1

Metabolites
CDP-DG(20:0/24:0); Coenzyme A; Cytidine monophosphate; Cytidine triphosphate; Dihydroxyacetone phosphate; Glycerol 3-phosphate; Hydrogen Ion; Isohexadecanoyl-CoA; LysoPA(14:0/0:0); NAD; NADH; PG(16:0/16:0); Phosphate; Pyrophosphate; Tetradecanoyl-CoA ; Water

References
PMID 3027100, PMID 3755721, PMID 3015943, PMID 1721057, PMID 16682971, PMID 16141072